One subsystem of DL (cumbof/muODE), a genome-scale metabolic model of an organism or community that the file does not name: 5 reactions and 2 genes.

reaction | equation | compartment | EC | gene rule | PMID
N-Acetylneuraminate pyruvate-lyase (N-acetyl-D-mannosamine-forming) | Neu5Ac <-> Pyruvate + N-Acetyl-D-mannosamine | cytosol | 4.1.3.3 | CP102280_1_1932 | -
N-Acetylneuraminate pyruvate-lyase (N-acetyl-D-mannosamine-forming) | 5-acetamido-3,5-dideoxy-D-glycero-alpha-D-galacto-non-2-ulopyranosonate <-> Pyruvate + N-Acetyl-D-mannosamine | cytosol | 4.1.3.3 | CP102280_1_1932 | -
N-Acetylneuraminate pyruvate-lyase (N-acetyl-D-mannosamine-forming) | 5-acetamido-3,5-dideoxy-D-glycero-beta-D-galacto-non-2-ulopyranosonate <-> Pyruvate + N-Acetyl-D-mannosamine | cytosol | 4.1.3.3 | CP102280_1_1932 | -
N-Acetyl-D-glucosamine 6-phosphate 2-epimerase | N-Acetyl-D-glucosamine 6-phosphate <-> N-Acetylmannosamine 6-phosphate | cytosol | 5.1.3.9 | CP102280_1_1933 | -
N-Acyl-D-glucosamine 6-phosphate 2-epimerase | N-Acyl-D-mannosamine 6-phosphate <-> N-Acyl-D-glucosamine 6-phosphate | cytosol | 5.1.3.9 | CP102280_1_1933 | -

Subsystem: N-acetylneuraminate and N-acetylmannosamine degradation I